. (ModelSEED/MicrobiomeNotebooks): Arginine and proline metabolism
Organism: Bacteroides stercoris ATCC 43183
22 reactions and 18 genes.
The model file names no subsystems; reactions are grouped by the subsystem or pathway that their identifiers have in BiGG, VMH, KEGG or MetaCyc, so a group may be only a fragment of its pathway.

1. carbamoyl-phosphate:N2-succinyl-L-ornithine carbamoyltransferase, EC 2.1.3.11
   H+ + Carbamoylphosphate + N2-Succinyl-L-ornithine => Phosphate + N-Succinyl-L-citrulline  (cytosol)
   Genes: PGJOII_04950

2. L-arginine carboxy-lyase (agmatine-forming), EC 4.1.1.19
   L-Arginine + H+ => CO2 + Agmatine  (cytosol)
   Genes: PGJOII_04085

3. Agmatine iminohydrolase, EC 3.5.3.12
   H2O + Agmatine => NH3 + N-Carbamoylputrescine  (cytosol)
   Genes: PGJOII_11745

4. N-Carbamoylputrescine amidohydrolase, EC 3.5.1.53
   H2O + 2 H+ + N-Carbamoylputrescine => CO2 + NH3 + Putrescine  (cytosol)
   Genes: PGJOII_11750

5. acetyl-CoA:putrescine N-acetyltransferase, EC 2.3.1.57
   Acetyl-CoA + Putrescine => CoA + H+ + N-Acetylputrescine  (cytosol)
   Genes: PGJOII_12785

6. putrescine:2-oxoglutarate aminotransferase, EC 2.6.1.29, 2.6.1.82
   2-Oxoglutarate + Putrescine <=> L-Glutamate + 4-Aminobutanal  (cytosol)
   Genes: PGJOII_14080

7. ATP:L-glutamate 5-phosphotransferase, EC 2.7.2.11
   ATP + L-Glutamate => ADP + L-Glutamyl 5-phosphate  (cytosol)
   Genes: PGJOII_04960

8. L-glutamate-5-semialdehyde:NADP+ 5-oxidoreductase (phosphorylating), EC 1.2.1.41
   NADPH + H+ + L-Glutamyl 5-phosphate => NADP + Phosphate + L-Glutamate5-semialdehyde  (cytosol)
   Genes: PGJOII_04955

9. L-glutamate 5-semialdehyde dehydratase (spontaneous)
   L-Glutamate5-semialdehyde => H2O + H+ + 1-Pyrroline-5-carboxylate  (cytosol)

10. L-Proline:NADP+ 5-oxidoreductase, EC 1.5.1.2
   NADP + L-Proline <=> NADPH + 2 H+ + 1-Pyrroline-5-carboxylate  (cytosol)
   Genes: PGJOII_05080

11. L-Proline:NAD+ 5-oxidoreductase, EC 1.5.1.2
   NAD + L-Proline <=> NADH + 2 H+ + 1-Pyrroline-5-carboxylate  (cytosol)
   Genes: PGJOII_05080

12. L-Ornithine:2-oxo-acid aminotransferase, EC 2.6.1.13
   L-Glutamate + L-Glutamate5-semialdehyde => 2-Oxoglutarate + Ornithine  (cytosol)

13. N2-Acetyl-L-ornithine amidohydrolase, EC 3.5.1.14, 3.5.1.16
   H2O + N-Acetylornithine <=> Acetate + Ornithine  (cytosol)
   Genes: PGJOII_04440

14. N-acetyl-L-citrulline amidohydrolase, EC 3.5.1.16
   H2O + N-Acetyl-L-citrulline <=> Acetate + Citrulline  (cytosol)
   Genes: PGJOII_04440

15. Carbamoyl-phosphate:L-ornithine carbamoyltransferase, EC 2.1.3.3
   Ornithine + Carbamoylphosphate => Phosphate + H+ + Citrulline  (cytosol)
   Genes: PGJOII_04950

16. Acetyl-CoA:L-glutamate N-acetyltransferase, EC 2.3.1.1
   Acetyl-CoA + L-Glutamate => CoA + H+ + N-Acetyl-L-glutamate  (cytosol)
   Genes: PGJOII_05060 or PGJOII_12625 or PGJOII_15235

17. ATP:N-acetyl-L-glutamate 5-phosphotransferase, EC 2.7.2.8
   ATP + N-Acetyl-L-glutamate <=> ADP + n-acetylglutamyl-phosphate  (cytosol)
   Genes: PGJOII_04090

18. N-acetyl-L-glutamate-5-semialdehyde:NADP+ 5-oxidoreductase (phosphrylating), EC 1.2.1.38
   NADPH + H+ + n-acetylglutamyl-phosphate => NADP + Phosphate + 2-Acetamido-5-oxopentanoate  (cytosol)
   Genes: PGJOII_05090 or PGJOII_05090

19. carboxyspermidine:NADP+ oxidoreductase, EC 1.5.1.-, 1.5.1.43
   NADPH + H+ + Putrescine + L-Aspartate4-semialdehyde <=> H2O + NADP + (2S)-2-amino-5-[(3-aminopropyl)amino]pentanoate  (cytosol)
   Genes: PGJOII_14550

20. carboxyspermidine carboxy-lyase (spermidine-forming), EC 4.1.1.-, 4.1.1.96
   H+ + (2S)-2-amino-5-[(3-aminopropyl)amino]pentanoate => CO2 + Spermidine  (cytosol)
   Genes: PGJOII_12840

21. L-Arginine amidinohydrolase, EC 3.5.3.1
   H2O + L-Arginine => Ornithine + Urea  (cytosol)
   Genes: PGJOII_15635

22. rxn05129
   Phosphocreatine => Phosphate + Creatinine  (cytosol)